One subsystem of Cobra5gb1_test_2_1_04_06 (yanfenfu/model_5G), a genome-scale metabolic model of an organism or community that the file does not name: 10 reactions.

reaction | equation | compartment | EC | gene rule | PMID
ch4 transport from e to p | methane [extracellular] → methane [periplasm] | several | - | - | -
o2 transport from e to p | oxygen [extracellular] → oxygen [periplasm] | several | - | - | -
o2 transport from e to c | oxygen [extracellular] ⇌ oxygen [cytoplasm] | several | - | - | -
h2o transport from p to e | H2O [periplasm] ⇌ H2O [extracellular] | several | - | - | -
h2o transport from c to p | H2O [cytoplasm] ⇌ H2O [periplasm] | several | - | - | -
fe2 transport from e to c | H2O [cytoplasm] + ATP [cytoplasm] + Fe2+ [extracellular] → H+ [cytoplasm] + phosphate [cytoplasm] + ADP [cytoplasm] + Fe2+ [cytoplasm] | several | - | - | -
ca2 transport from e to c | H2O [cytoplasm] + ATP [cytoplasm] + Ca+2 [extracellular] → H+ [cytoplasm] + phosphate [cytoplasm] + ADP [cytoplasm] + Ca+2 [cytoplasm] | several | 3.6.3.14 | - | -
mg2 transport from e to c | H2O [cytoplasm] + ATP [cytoplasm] + Mg2+ [extracellular] → H+ [cytoplasm] + phosphate [cytoplasm] + ADP [cytoplasm] + Mg2+ [cytoplasm] | several | 3.6.3.14 | - | -
cu2 transport from e to c | H2O [cytoplasm] + ATP [cytoplasm] + copper [extracellular] → H+ [cytoplasm] + phosphate [cytoplasm] + ADP [cytoplasm] + copper [cytoplasm] | several | - | - | -
no3 transport from e to c | H2O [cytoplasm] + ATP [cytoplasm] + nitrate [extracellular] → H+ [cytoplasm] + phosphate [cytoplasm] + ADP [cytoplasm] + nitrate [cytoplasm] | several | 3.6.3.26 | - | -

Subsystem: Transport